One subsystem of Klebsiella_SEED_model (itsamit/GCM), a genome-scale metabolic model of an organism or community that the file does not name: 13 reactions and 11 genes.
The model file names no subsystems; reactions are grouped by the subsystem or pathway that their identifiers have in BiGG, VMH, KEGG or MetaCyc, so a group may be only a fragment of its pathway.

1. 5-Amino-2-oxopentanoate:2-oxoglutarate aminotransferase, EC 2.6.1.9
   2-Oxoglutarate + L-histidinol-phosphate <-> L-Glutamate + imidazole  (cytosol_0)
   Genes: fig|6666666.1000593.peg.4178 and unknown gene

2. N-Formimino-L-glutamate formiminohydrolase, EC 3.5.3.8
   L-Glutamate + Formamide -> H2O + N-Formimino-L-glutamate  (cytosol_0)
   Genes: fig|6666666.1000593.peg.699

3. 5-Formiminotetrahydrofolate:L-glutamate N-formiminotransferase, EC 2.1.2.5
   L-Glutamate + 5-Formiminotetrahydrofolate <-> Tetrahydrofolate + N-Formimino-L-glutamate  (cytosol_0)
   Genes: fig|6666666.1000593.peg.1485

4. L-Histidinol-phosphate phosphohydrolase, EC 3.1.3.15
   H2O + L-histidinol-phosphate -> Phosphate + L-Histidinol  (cytosol_0)
   Genes: fig|6666666.1000593.peg.4179

5. L-Histidinol:NAD+ oxidoreductase, EC 1.1.1.23
   NAD + L-Histidinol <-> NADH + H+ + L-Histidinal  (cytosol_0)
   Genes: fig|6666666.1000593.peg.4177 or fig|6666666.1000593.peg.4177

6. L-Histidinal:NAD+ oxidoreductase, EC 1.1.1.23
   H2O + NAD + L-Histidinal -> NADH + 2 H+ + L-Histidine  (cytosol_0)
   Genes: fig|6666666.1000593.peg.4177 or fig|6666666.1000593.peg.4177

7. L histidine carboxy lyase histamine forming, EC 4.1.1.22, 4.1.1.28
   H+ + L-Histidine <-> CO2 + Histamine  (cytosol_0)
   Genes: fig|6666666.1000593.peg.845

8. N-Formyl-L-aspartate amidohydrolase, EC 3.5.1.15, 3.5.1.8
   H2O + N-Formyl-L-aspartate <-> L-Aspartate + Formate  (cytosol_0)
   Genes: fig|6666666.1000593.peg.3076

9. Phosphoribosyl-ATP pyrophosphohydrolase, EC 3.6.1.31
   H2O + Phosphoribosyl-ATP -> PPi + 2 H+ + Phosphoribosyl-AMP  (cytosol_0)
   Genes: fig|6666666.1000593.peg.4183 and fig|6666666.1000593.peg.4183

10. 1-(5-phospho-D-ribosyl)-AMP 1,6-hydrolase, EC 3.5.4.19
   H2O + Phosphoribosyl-AMP <-> phosphoribosylformiminoaicar-phosphate  (cytosol_0)
   Genes: fig|6666666.1000593.peg.4183 and fig|6666666.1000593.peg.4183

11. N 5 Phospho D ribosylformimino 5 amino 1 5 phospho D ribosyl 4 imidazolecarboxamide ketol isomerase, EC 5.3.1.16
   H+ + phosphoribosylformiminoaicar-phosphate <-> phosphoribulosylformimino-AICAR-phosphate  (cytosol_0)
   Genes: fig|6666666.1000593.peg.4181

12. Imidazole-glycerol-3-phosphate synthase, EC 2.4.2.-, 4.1.3.-, 4.3.2.10
   L-Glutamine + phosphoribulosylformimino-AICAR-phosphate -> L-Glutamate + 2 H+ + D-erythro-imidazol-glycerol-phosphate + AICAR  (cytosol_0)
   Genes: fig|6666666.1000593.peg.4182 and unknown gene

13. D-erythro-1-(Imidazol-4-yl)glycerol 3-phosphate hydro-lyase, EC 4.2.1.19
   D-erythro-imidazol-glycerol-phosphate -> H2O + imidazole  (cytosol_0)
   Genes: fig|6666666.1000593.peg.4179 or fig|6666666.1000593.peg.1760

Subsystem: Histidine metabolism